One subsystem of AGORA2 Proteus mirabilis ATCC 29906, a genome-scale metabolic model of Proteus mirabilis ATCC 29906, version 2.01: 3 reactions and 2 genes.
Reactions are grouped by the subsystem they have in other AGORA2 strains.

1. Choline-TMA lyase, EC 4.3.99.4
   Choline → Acetaldehyde + trimethylamine  (cytoplasm)

2. Carnityl-CoA dehydratse, EC 4.2.1.149
   L-Carnitinyl-CoA ⇌ crotonobetainyl-CoA + H2O  (cytoplasm)
   Genes: g.2021.peg.1460

3. Peptide-methionine thioredoxin-disulfide S-oxidoreductase
   H2O + Peptide-L-methionine + Oxidized thioredoxin ⇌ Peptide-L-methionine (R)-S-oxide + Reduced thioredoxin  (cytoplasm)
   Genes: g.2021.peg.2015

Subsystem: Others